Methane metabolism in Gemmiger sp. An120
Subsystem of 1965549.0 (lanl/friendlyNets), a genome-scale metabolic model of Gemmiger sp. An120. It holds 4 reactions and 7 genes.
The model file names no subsystems; reactions are grouped by the subsystem or pathway that their identifiers have in BiGG, VMH, KEGG or MetaCyc, so a group may be only a fragment of its pathway.

1. S-(hydroxymethyl)glutathione synthase (rxn04791_c0), EC 4.4.1.22
   Formaldehyde + GSH <=> S-(Hydroxymethyl)glutathione  (cytosol)

2. ATP:D-fructose-6-phosphate 1-phosphotransferase (rxn00545_c0), EC 2.7.1.11
   D-fructose-6-phosphate + ATP => D-fructose-1,6-bisphosphate + ADP + H+  (cytosol)
   Genes: WP_087171940.1 or WP_087169991.1 or WP_087169776.1

3. D-Fructose-1,6-bisphosphate 1-phosphohydrolase (rxn00549_c0), EC 3.1.3.11
   H2O + D-fructose-1,6-bisphosphate => Phosphate + D-fructose-6-phosphate  (cytosol)
   Genes: WP_087170326.1

4. D-fructose-1,6-bisphosphate D-glyceraldehyde-3-phosphate-lyase (glycerone-phosphate-forming) (rxn00786_c0), EC 4.1.2.13
   D-fructose-1,6-bisphosphate <=> Glycerone-phosphate + Glyceraldehyde3-phosphate  (cytosol)
   Genes: WP_087172019.1 or WP_087172629.1 or WP_087169979.1

Genes: WP_087171940.1, WP_087169991.1, WP_087169776.1, WP_087170326.1, WP_087172019.1, WP_087172629.1, WP_087169979.1